Citrate cycle (TCA cycle) in Lactiplantibacillus plantarum
Subsystem of Lactobacillus plantarum strain P67 (Tjmoutinho/Lactobacillus), a genome-scale metabolic model of Lactiplantibacillus plantarum. It holds 3 reactions and 2 genes.
The model file names no subsystems; reactions are grouped by the subsystem or pathway that their identifiers have in BiGG, VMH, KEGG or MetaCyc, so a group may be only a fragment of its pathway.

reaction | equation | compartment | EC | gene rule | PMID
(S)-malate hydro-lyase (fumarate-forming) | L-Malate <=> H2O + Fumarate | cytosol | 4.2.1.2 | 1590_._332_._peg_._2687 | -
3-Carboxy-1-hydroxypropyl-ThPP:lipoamde | Lipoamide + 3-Carboxy-1-hydroxypropyl-ThPP <=> TPP + S-Succinyldihydrolipoamide | cytosol | 1.2.4.2 | 1590_._332_._peg_._2709 | -
2-Oxoglutarate:Thiamin diphosphate 2-oxidoreductase(decarboxylating | 2-Oxoglutarate + TPP + H+ => CO2 + 3-Carboxy-1-hydroxypropyl-ThPP | cytosol | 1.2.4.2 | 1590_._332_._peg_._2709 | -

Genes: 1590_._332_._peg_._2709, 1590_._332_._peg_._2687